One subsystem of TRUNC_100 (petemeng/metagenomics-best-practices), a genome-scale metabolic model of an organism or community that the file does not name: 13 reactions and 8 genes.

- CTP + 2-C-methyl-D-erythritol4-phosphate <-> PPi + 4--cytidine5-diphospho-2-C-methyl-D-erythritol in the cytosol. CTP: 2-C-Methyl-D-erythritol 4-phosphate cytidylyltransferase (EC 2.7.7.60), encoded by TRUNC_100__k141_50134_111.
- ATP + 4--cytidine5-diphospho-2-C-methyl-D-erythritol -> H+ + ADP + 2-phospho-4--cytidine5-diphospho-2-C-methyl-D-erythritol in the cytosol. ATP:4-(Cytidine 5'-diphospho)-2-C-methyl-D-erythritol 2-phosphotransferase (EC 2.7.1.148), encoded by TRUNC_100__k141_3608_11.
- 2-phospho-4--cytidine5-diphospho-2-C-methyl-D-erythritol -> CMP + 2-C-methyl-D-erythritol2-4-cyclodiphosphate in the cytosol. 2-Phospho-4-(cytidine 5'-diphospho)-2-C-methyl-D-erythritol CMP-lyase (cyclizing) (EC 4.6.1.12), encoded by TRUNC_100__k141_50134_122.
- 2 H+ + 2-C-methyl-D-erythritol2-4-cyclodiphosphate + 2 Reducedferredoxin -> H2O + 1-Hydroxy-2-methyl-2-butenyl 4-diphosphate + 2 Oxidizedferredoxin in the cytosol. (E)-4-hydroxy-3-methylbut-2-enyl-diphosphate synthase (EC 1.17.7.3), encoded by TRUNC_100__k141_26498_6.
- H+ + NADPH + 1-Hydroxy-2-methyl-2-butenyl 4-diphosphate -> H2O + NADP + Isopentenyldiphosphate in the cytosol. isopentenyl-diphosphate:NAD(P)+ oxidoreductase (EC 1.17.7.4), encoded by TRUNC_100__k141_21507_61.
- Isopentenyldiphosphate <-> DMAPP in the cytosol. Isopentenyl-diphosphate delta3-delta2-isomerase (EC 5.3.3.2), no gene assigned.
- H2O + NAD + DMAPP -> H+ + NADH + 1-Hydroxy-2-methyl-2-butenyl 4-diphosphate in the cytosol. 1-hydroxy-2-methyl-2-(E)-butenyl 4-diphosphate reductase (dmpp) (EC 1.17.7.4), encoded by TRUNC_100__k141_21507_61.
- H+ + NADPH + 1-Hydroxy-2-methyl-2-butenyl 4-diphosphate -> H2O + NADP + DMAPP in the cytosol. dimethyallyl diphosphate:NADP+ oxidoreductase (EC 1.17.7.4), encoded by TRUNC_100__k141_21507_61.
- H+ + NADH + 1-Hydroxy-2-methyl-2-butenyl 4-diphosphate -> H2O + NAD + Isopentenyldiphosphate in the cytosol. isopentenyl-diphosphate:NAD+ oxidoreductase (EC 1.17.7.4), encoded by TRUNC_100__k141_21507_61.
- Pyruvate + H+ + Glyceraldehyde3-phosphate -> CO2 + 1-deoxy-D-xylulose5-phosphate in the cytosol. 1-Deoxy-D-xylulose-5-phosphate pyruvate-lyase (carboxylating) (EC 2.2.1.7), encoded by TRUNC_100__k141_40894_17.
- NADP + 2-C-methyl-D-erythritol4-phosphate <-> H+ + NADPH + 1-deoxy-D-xylulose5-phosphate in the cytosol. 1-Deoxy-D-xylulose-5-phosphate isomeroreductase (EC 1.1.1.267), encoded by TRUNC_100__k141_38121_29.
- Acetyl-CoA + dTDP-4-amino-4,6-dideoxy-D-galactose -> H+ + CoA + dTDP-4-acetamido-4,6-dideoxy-D-galactose in the cytosol. dTDP-4-amino-4,6-dideoxy-D-glucose acetyltransferase (EC 4.6.1.12), encoded by TRUNC_100__k141_45374_16 or TRUNC_100__k141_50134_122.
- Isopentenyl phosphate <-> DMAP in the cytosol. Isopentenyl phosphate isomerase (EC 5.3.3.2), no gene assigned.

Subsystem: methylerythritol phosphate pathway II